Parageobacillus_toebii_MAG_03_testmultiplegenomes (TheMEMOLab/SalmonMicrobialGenomeAtlas_SMGA): Nucleotide interconversion
Organism: Parageobacillus toebii
60 reactions and 39 genes.

- AMP + ATP ⇌ 2 ADP in the cytosol. Adenylate Kinase (EC 2.7.4.3), encoded by Parageobacillus_toebii_MAG_03__testmultiplegenomes.RAST.CDS.1417.
- AMP + triphosphate(5-) ⇌ ADP + Diphosphate in the cytosol. adenylate kinase (Inorganic triphosphate) (EC 2.7.4.3), encoded by Parageobacillus_toebii_MAG_03__testmultiplegenomes.RAST.CDS.1417.
- ATP → 3,5-cyclic AMP(1-) + Diphosphate in the cytosol. Adenylate Cyclase (EC 4.6.1.1), encoded by Parageobacillus_toebii_MAG_03__testmultiplegenomes.RAST.CDS.1124.
- ADPribose + H2O → AMP + 2 H+ + alpha-D-Ribose 5-phosphate in the cytosol. ADPribose Diphosphatase (EC 3.6.1.13), encoded by Parageobacillus_toebii_MAG_03__testmultiplegenomes.RAST.CDS.1832.
- H2O + adenosine 3,5-bismonophosphate(4-) → AMP + phosphate in the cytosol. 3, 5-Bisphosphate Nucleotidase (EC 3.1.3.7, 3.1.3.97), no gene assigned.
- ATP + Cytidine → ADP + CMP + H+ in the cytosol. ATPcytidine 5-Phosphotransferase (EC 2.7.1.213, 2.7.1.48), encoded by Parageobacillus_toebii_MAG_03__testmultiplegenomes.RAST.CDS.1560.
- Cytidine + GTP → CMP + GDP + H+ in the cytosol. cytidine kinase (GTP) (EC 2.7.1.213, 2.7.1.48), encoded by Parageobacillus_toebii_MAG_03__testmultiplegenomes.RAST.CDS.1560.
- ATP + CMP ⇌ ADP + CDP in the cytosol. Cytidylate Kinase (CMP) (EC 2.7.4.14, 2.7.4.25), encoded by Parageobacillus_toebii_MAG_03__testmultiplegenomes.RAST.CDS.577.
- ATP + CDP ⇌ ADP + CTP in the cytosol. Nucleoside-Diphosphate Kinase (ATP:CDP) (EC 2.7.4.6), encoded by Parageobacillus_toebii_MAG_03__testmultiplegenomes.RAST.CDS.784.
- CTP + H2O → CMP + H+ + Diphosphate in the cytosol. Nucleoside triphosphate pyrophosphorylase (ctp) (EC 3.6.1.65, 3.6.1.8, 3.6.1.9), encoded by Parageobacillus_toebii_MAG_03__testmultiplegenomes.RAST.CDS.2582.
- CDP + Reduced thioredoxin → dCDP + H2O + Oxidized thioredoxin in the cytosol. Ribonucleoside-Diphosphate Reductase (CDP) (EC 1.17.4.1), encoded by Parageobacillus_toebii_MAG_03__testmultiplegenomes.RAST.CDS.1628 or Parageobacillus_toebii_MAG_03__testmultiplegenomes.RAST.CDS.1629.
- ATP + dCMP ⇌ ADP + dCDP in the cytosol. Cytidylate Kinase (dCMP) (EC 2.7.4.13, 2.7.4.14, 2.7.4.25), encoded by Parageobacillus_toebii_MAG_03__testmultiplegenomes.RAST.CDS.577.
- ATP + dCDP ⇌ ADP + dCTP in the cytosol. Nucleoside-Diphosphate Kinase (ATP:dCDP) (EC 2.7.4.6), encoded by Parageobacillus_toebii_MAG_03__testmultiplegenomes.RAST.CDS.784.
- ATP + 2-deoxyadenosine → ADP + dAMP(2-) + H+ in the cytosol. Deoxyadenosine Kinase (EC 2.7.1.145, 2.7.1.74, 2.7.1.76), encoded by Parageobacillus_toebii_MAG_03__testmultiplegenomes.RAST.CDS.2194 and Parageobacillus_toebii_MAG_03__testmultiplegenomes.RAST.CDS.2195.
- ATP + dAMP(2-) ⇌ ADP + dADP in the cytosol. ATP:AMP Phosphotransferase Ec:2.7.4.11, encoded by Parageobacillus_toebii_MAG_03__testmultiplegenomes.RAST.CDS.1417.
- dATP + GMP ⇌ dADP + GDP in the cytosol. guanylate kinase (GMPdATP) (EC 2.7.4.8), encoded by Parageobacillus_toebii_MAG_03__testmultiplegenomes.RAST.CDS.2929.
- ATP + dADP ⇌ ADP + dATP in the cytosol. Nucleoside-Diphosphate Kinase (ATP:dADP) (EC 2.7.4.6), encoded by Parageobacillus_toebii_MAG_03__testmultiplegenomes.RAST.CDS.784.
- ATP + Deoxyuridine → ADP + dUMP + H+ in the cytosol. Deoxyuridine Kinase (ATP:Deoxyuridine) (EC 2.7.1.145, 2.7.1.21), encoded by Parageobacillus_toebii_MAG_03__testmultiplegenomes.RAST.CDS.3181.
- dUMP + 5,10-Methylenetetrahydrofolate → 7,8-Dihydrofolate + dTMP in the cytosol. Thymidylate Synthase (EC 2.1.1.45), encoded by Parageobacillus_toebii_MAG_03__testmultiplegenomes.RAST.CDS.1729.
- ATP + dTMP → ADP + dTDP in the cytosol. DTMP Kinase (EC 2.7.4.12, 2.7.4.13, 2.7.4.9), encoded by Parageobacillus_toebii_MAG_03__testmultiplegenomes.RAST.CDS.1442 or Parageobacillus_toebii_MAG_03__testmultiplegenomes.RAST.CDS.846.
- ATP + dTDP ⇌ ADP + dTTP in the cytosol. Nucleoside-Diphosphate Kinase (ATP:dTDP) (EC 2.7.4.6), encoded by Parageobacillus_toebii_MAG_03__testmultiplegenomes.RAST.CDS.784.
- dTTP + H2O → dTMP + H+ + Diphosphate in the cytosol. Nucleoside triphosphate pyrophosphorylase (dttp) (EC 3.6.1.19, 3.6.1.9), encoded by Parageobacillus_toebii_MAG_03__testmultiplegenomes.RAST.CDS.2582.
- ATP + dUMP ⇌ ADP + dUDP in the cytosol. ATP:dUMP Phosphotransferase, encoded by Parageobacillus_toebii_MAG_03__testmultiplegenomes.RAST.CDS.846 or Parageobacillus_toebii_MAG_03__testmultiplegenomes.RAST.CDS.1442.
- ATP + dUDP ⇌ ADP + dUTP in the cytosol. Nucleoside-Diphosphate Kinase (ATP:dUDP) (EC 2.7.4.6), encoded by Parageobacillus_toebii_MAG_03__testmultiplegenomes.RAST.CDS.784.
- Deoxyuridine + phosphate ⇌ 2-Deoxy-D-ribose 1-phosphate + uracil in the cytosol. Deoxyuridine Phosphorylase (EC 2.4.2.1, 2.4.2.2, 2.4.2.3), encoded by (Parageobacillus_toebii_MAG_03__testmultiplegenomes.RAST.CDS.2977 or Parageobacillus_toebii_MAG_03__testmultiplegenomes.RAST.CDS.1036) or Parageobacillus_toebii_MAG_03__testmultiplegenomes.RAST.CDS.1035.
- ATP + GDP ⇌ ADP + GTP in the cytosol. Nucleoside-Diphosphate Kinase (ATP:GDP) (EC 2.7.4.6), encoded by Parageobacillus_toebii_MAG_03__testmultiplegenomes.RAST.CDS.784.
- ATP + dIDP ⇌ ADP + dITP(4-) in the cytosol. Nucleoside-Diphosphate Kinase (ATP:DIDP) (EC 2.7.4.6), encoded by Parageobacillus_toebii_MAG_03__testmultiplegenomes.RAST.CDS.784.
- dITP(4-) + H2O → 2-deoxyinosine 5-phosphate(2-) + H+ + Diphosphate in the cytosol. Nucleoside Triphosphate Pyrophosphorylase (dITP) (EC 3.6.1.-, 3.6.1.66), encoded by Parageobacillus_toebii_MAG_03__testmultiplegenomes.RAST.CDS.3266.
- ATP + UDP ⇌ ADP + UTP in the cytosol. Nucleoside-Diphosphate Kinase (ATP:UDP) (EC 2.7.4.6), encoded by Parageobacillus_toebii_MAG_03__testmultiplegenomes.RAST.CDS.784.
- ATP + Ammonium + UTP → ADP + CTP + 2 H+ + phosphate in the cytosol. CTP Synthase (NH3) (EC 6.3.4.2), encoded by Parageobacillus_toebii_MAG_03__testmultiplegenomes.RAST.CDS.1642.
- Cytidine + UTP → CMP + H+ + UDP in the cytosol. UTPcytidine 5-phosphotransferase, encoded by Parageobacillus_toebii_MAG_03__testmultiplegenomes.RAST.CDS.1560.
- H2O + UTP → H+ + Diphosphate + UMP in the cytosol. Nucleoside triphosphate pyrophosphorylase (utp) (EC 3.6.1.8, 3.6.1.9), encoded by Parageobacillus_toebii_MAG_03__testmultiplegenomes.RAST.CDS.2582.
- ATP + UMP ⇌ ADP + UDP in the cytosol. UMP Kinase (EC 2.7.4.14, 2.7.4.22, 2.7.4.4), encoded by Parageobacillus_toebii_MAG_03__testmultiplegenomes.RAST.CDS.2429.
- H2O + XTP → H+ + phosphate + XDP in the cytosol. nucleoside-triphosphatase (XTP) (EC 3.6.1), encoded by Parageobacillus_toebii_MAG_03__testmultiplegenomes.RAST.CDS.1522.
- GTP + H2O → GDP + H+ + phosphate in the cytosol. nucleoside-triphosphatase (GTP) (EC 3.6.1.15, 3.6.1.5, 3.6.5.1), encoded by Parageobacillus_toebii_MAG_03__testmultiplegenomes.RAST.CDS.2939.
- H2O + XTP → H+ + Diphosphate + Xanthosine 5-phosphate in the cytosol. Nucleoside Triphosphate Pyrophosphorylase (XTP) (EC 3.6.1.-, 3.6.1.66), encoded by Parageobacillus_toebii_MAG_03__testmultiplegenomes.RAST.CDS.3266.
- ATP + L-glutamine + H2O + Xanthosine 5-phosphate → AMP + L-glutamate + GMP + 2 H+ + Diphosphate in the cytosol. GMP Synthase (EC 6.3.5.2), encoded by Parageobacillus_toebii_MAG_03__testmultiplegenomes.RAST.CDS.380 or Parageobacillus_toebii_MAG_03__testmultiplegenomes.RAST.CDS.380.
- ATP + GMP ⇌ ADP + GDP in the cytosol. Guanylate Kinase (GMP:ATP) (EC 2.7.4.8), encoded by Parageobacillus_toebii_MAG_03__testmultiplegenomes.RAST.CDS.2929.
- ATP + H2O → AMP + H+ + Diphosphate in the cytosol. Nucleoside triphosphate pyrophosphorylase (atp) (EC 3.6.1.8, 3.6.1.9), encoded by Parageobacillus_toebii_MAG_03__testmultiplegenomes.RAST.CDS.2582.
- H2O + Guanosine 3,5-bis(diphosphate) → GDP + Diphosphate in the cytosol. guanosine-3,5-bis(diphosphate) 3-diphosphatase (EC 3.1.7.2), encoded by Parageobacillus_toebii_MAG_03__testmultiplegenomes.RAST.CDS.759.
- Adenosine + phosphate ⇌ Adenine + alpha-D-Ribose 1-phosphate in the cytosol. Purine-Nucleoside Phosphorylase (Adenosine) (EC 2.4.2.1), encoded by Parageobacillus_toebii_MAG_03__testmultiplegenomes.RAST.CDS.2977 or Parageobacillus_toebii_MAG_03__testmultiplegenomes.RAST.CDS.1036.
- Adenine + H2O + H+ → Hypoxanthine + Ammonium in the cytosol. adenine deaminase (EC 3.5.4.2), encoded by Parageobacillus_toebii_MAG_03__testmultiplegenomes.RAST.CDS.1326 or Parageobacillus_toebii_MAG_03__testmultiplegenomes.RAST.CDS.412.
- H2O + Hypoxanthine + NAD+ → H+ + NADH + Xanthine in the cytosol. hypoxanthine dehydrogenase (EC 1.17.1.4), encoded by Parageobacillus_toebii_MAG_03__testmultiplegenomes.RAST.CDS.740 or Parageobacillus_toebii_MAG_03__testmultiplegenomes.RAST.CDS.741.
- phosphate + xanthosine ⇌ alpha-D-Ribose 1-phosphate + Xanthine in the cytosol. Purine-Nucleoside Phosphorylase (Xanthosine) (EC 2.4.2.-, 2.4.2.1), encoded by Parageobacillus_toebii_MAG_03__testmultiplegenomes.RAST.CDS.1036 or Parageobacillus_toebii_MAG_03__testmultiplegenomes.RAST.CDS.2977.
- ADP + Reduced thioredoxin → dADP + H2O + Oxidized thioredoxin in the cytosol. Ribonucleoside-Diphosphate Reductase (ADP) (EC 1.17.4.1), encoded by Parageobacillus_toebii_MAG_03__testmultiplegenomes.RAST.CDS.1628 or Parageobacillus_toebii_MAG_03__testmultiplegenomes.RAST.CDS.1629.
- GDP + Reduced thioredoxin → dGDP + H2O + Oxidized thioredoxin in the cytosol. Ribonucleoside-Diphosphate Reductase (GDP) (EC 1.17.4.1), encoded by (Parageobacillus_toebii_MAG_03__testmultiplegenomes.RAST.CDS.2047 or Parageobacillus_toebii_MAG_03__testmultiplegenomes.RAST.CDS.1180 or Parageobacillus_toebii_MAG_03__testmultiplegenomes.RAST.CDS.2601 or Parageobacillus_toebii_MAG_03__testmultiplegenomes.RAST.CDS.1960) or Parageobacillus_toebii_MAG_03__testmultiplegenomes.RAST.CDS.1628 or Parageobacillus_toebii_MAG_03__testmultiplegenomes.RAST.CDS.1629.
- ATP + dGMP ⇌ ADP + dGDP in the cytosol. Deoxyguanylate Kinase (dGMP:ATP) (EC 2.7.4.12, 2.7.4.13, 2.7.4.8), encoded by Parageobacillus_toebii_MAG_03__testmultiplegenomes.RAST.CDS.2929.
- ATP + dGDP ⇌ ADP + dGTP in the cytosol. Nucleoside-Diphosphate Kinase (ATP:dGDP) (EC 2.7.4.6), encoded by Parageobacillus_toebii_MAG_03__testmultiplegenomes.RAST.CDS.784.
- dGTP + H2O → dGMP + H+ + Diphosphate in the cytosol. Nucleoside triphosphate pyrophosphorylase (dgtp) (EC 3.6.1.-, 3.6.1.19, 3.6.1.9), encoded by Parageobacillus_toebii_MAG_03__testmultiplegenomes.RAST.CDS.2582.
- Reduced thioredoxin + UDP → dUDP + H2O + Oxidized thioredoxin in the cytosol. Ribonucleoside-Diphosphate Reductase (UDP) (EC 1.17.4.1), encoded by Parageobacillus_toebii_MAG_03__testmultiplegenomes.RAST.CDS.1628 or Parageobacillus_toebii_MAG_03__testmultiplegenomes.RAST.CDS.1629.
- ATP + H+ + sulfate → 5-adenylyl sulfate(2-) + Diphosphate in the cytosol. Sulfate Adenylyltransferase (EC 2.7.7.4), encoded by Parageobacillus_toebii_MAG_03__testmultiplegenomes.RAST.CDS.2114 or Parageobacillus_toebii_MAG_03__testmultiplegenomes.RAST.CDS.222.
- 5-adenylyl sulfate(2-) + ATP → ADP + H+ + Phosphoadenosine phosphosulfate in the cytosol. Adenylyl-Sulfate Kinase (EC 2.7.1.25), encoded by Parageobacillus_toebii_MAG_03__testmultiplegenomes.RAST.CDS.2115.
- ATP + Thymidine → ADP + dTMP + H+ in the cytosol. Thymidine Kinase (ATP:Thymidine) (EC 2.7.1.145, 2.7.1.21), encoded by Parageobacillus_toebii_MAG_03__testmultiplegenomes.RAST.CDS.3181.
- ATP + Deoxyguanosine → ADP + dGMP + H+ in the cytosol. ATP:Deoxyguanosine 5-Phosphotransferase, encoded by Parageobacillus_toebii_MAG_03__testmultiplegenomes.RAST.CDS.2194 and Parageobacillus_toebii_MAG_03__testmultiplegenomes.RAST.CDS.2195.
- L-aspartate + GTP + IMP → N6-(1,2-Dicarboxyethyl)-AMP + GDP + 2 H+ + phosphate in the cytosol. Adenylosuccinate Synthase (EC 6.3.4.4), encoded by Parageobacillus_toebii_MAG_03__testmultiplegenomes.RAST.CDS.2380.
- Cytidine + ITP(3-) → CMP + H+ + IDP(3-) in the cytosol. ITPcytidine 5-phosphotransferase, encoded by Parageobacillus_toebii_MAG_03__testmultiplegenomes.RAST.CDS.1560.
- ATP + IDP(3-) ⇌ ADP + ITP(3-) in the cytosol. Nucleoside-Diphosphate Kinase (ATP:IDP) (EC 2.7.4.6), encoded by Parageobacillus_toebii_MAG_03__testmultiplegenomes.RAST.CDS.784.
- H2O + ITP(3-) → H+ + IDP(3-) + phosphate in the cytosol. nucleoside-triphosphatase (ITP) (EC 3.6.1, 3.6.1.5), encoded by Parageobacillus_toebii_MAG_03__testmultiplegenomes.RAST.CDS.1522.
- H2O + ITP(3-) → H+ + IMP + Diphosphate in the cytosol. Nucleoside Triphosphate Pyrophosphorylase (ITP) (EC 3.6.1.-, 3.6.1.8, 3.6.1.9), encoded by Parageobacillus_toebii_MAG_03__testmultiplegenomes.RAST.CDS.3266.
- H2O + IMP + NAD+ → H+ + NADH + Xanthosine 5-phosphate in the cytosol. IMP Dehydrogenase (EC 1.1.1.205), encoded by Parageobacillus_toebii_MAG_03__testmultiplegenomes.RAST.CDS.679.